SRR9220216.asm1 (Gibbons-Lab/2021_microbiome_course_data): Starch and sucrose metabolism
Organism: an organism or community that the file does not name
14 reactions and 14 genes.
The model file names no subsystems; reactions are grouped by the subsystem or pathway that their identifiers have in BiGG, VMH, KEGG or MetaCyc, so a group may be only a fragment of its pathway.

1. 6PHBG_2
   Cellobiose 6 phosphate C12H21O14P + H2O => D-Glucose 6-phosphate + D-Glucose + 2 H+  (cytosol)
   Genes: k141_119_42 or k141_71_55

2. Beta-fructofuranosidase (FFSD1r)
   H2O + Alpha,alpha'-Trehalose 6-phosphate <=> D-Fructose + D-Glucose 6-phosphate  (cytosol)
   Genes: k141_228_39
   MetaNetX MNXR99591

3. Maltose 6  phosphate glucosidase (MAL6PG), EC 3.2.1.122
   H2O + Maltose 6'-phosphate <=> D-Glucose 6-phosphate + D-Glucose  (cytosol)
   Genes: k141_228_39 or k141_71_55
   Rhea 20421, 20422; KEGG R00838, R06115; MetaNetX MNXR101336

4. Beta-glucosidase (BGLA), EC 3.2.1.21, 3.2.1.74
   Cellobiose + H2O <=> 2 D-Glucose  (cytosol)
   Genes: k141_123_24 or k141_49_17
   KEGG R00306, R06104; MetaNetX MNXR96241

5. Glycogen synthase  ADPGlc   4 units (GLCS3_1)
   4 ADPglucose => 4 ADP + Glycogen 4 units linear glucan + 4 H+  (cytosol)
   Genes: k141_171_88

6. 1 4 alpha glucan branching enzyme  glyg4n   bglyg4n (GLBRAN3)
   Glycogen 4 units linear glucan => Branching glycogen 4 units  (cytosol)
   Genes: k141_171_91

7. Glycogen phosphorylase  4 units (GLCP4)
   Branching glycogen 4 units + 4 Phosphate => 4 D-Glucose 1-phosphate  (cytosol)
   Genes: k141_171_87

8. Glycogen debranching enzyme  bglyg4n   glyg4n (GLDBRAN3)
   Branching glycogen 4 units => Glycogen 4 units linear glucan  (cytosol)
   Genes: k141_171_90

9. Glycogen phosphorylase  4 units (GLCP3)
   Glycogen 4 units linear glucan + 4 Phosphate => 4 D-Glucose 1-phosphate  (cytosol)
   Genes: k141_171_87

10. Isoamylase (ISOAML)
   Branching glycogen 4 units + H2O => Maltotetraose  (cytosol)
   Genes: k141_171_90

11. Alpha glucosidase (MALT), EC 3.2.1.20
   H2O + Maltose => 2 D-Glucose  (cytosol)
   Genes: k141_233_12 or k141_243_34
   KEGG R00028; MetaNetX MNXR101350

12. Maltose phosphorylase (MPL), EC 2.4.1.8
   Maltose + Phosphate => Beta D Glucose 1 phosphate + D-Glucose  (cytosol)
   Genes: k141_265_62
   Rhea 21116, 21117; KEGG R01555, R06040; MetaNetX MNXR101717

13. PGMT_2
   Beta D Glucose 1 phosphate => D-Glucose 6-phosphate  (cytosol)
   Genes: k141_265_63

14. MNXR86162 (PEPA)
   Maltose + Phosphate => H2O + Maltose 6'-phosphate  (cytosol)
   Genes: k141_143_39

Genes: k141_119_42, k141_71_55, k141_123_24, k141_49_17, k141_228_39, k141_171_91, k141_171_87, k141_171_88, k141_171_90, k141_233_12, k141_243_34, k141_265_62, k141_143_39, k141_265_63